A KEGG organism pathway
Organism: Bacillus anthracis A16R (Prokaryotes > Bacteria > Bacilli > Bacillus) (part 1 of 3)
Derived from the reference map by orthology, which does not show that the pathway is active here.

Reaction sequence 1:
1) Pyruvate <=> (S)-2-Acetolactate. (S)-2-Acetolactate + CO2 <=> 2 Pyruvate (R00226, EC 2.2.1.6). Catalysed by acetolactate synthase I/II/III large subunit: A16R_09570, A16R_14790, A16R_19080; acetolactate synthase I/III small subunit: A16R_14800, A16R_19090.
2) (S)-2-Acetolactate <=> 3-Hydroxy-3-methyl-2-oxobutanoic acid (R05071, EC 1.1.1.86). Catalysed by ketol-acid reductoisomerase: A16R_14810, A16R_19100.
3) 3-Hydroxy-3-methyl-2-oxobutanoic acid <=> (R)-2,3-Dihydroxy-3-methylbutanoate. (R)-2,3-Dihydroxy-3-methylbutanoate + NADP+ <=> 3-Hydroxy-3-methyl-2-oxobutanoic acid + NADPH + H+ (R04440, EC 1.1.1.86). Catalysed by ketol-acid reductoisomerase: A16R_14810, A16R_19100.
* Alternative to steps 2-3: (S)-2-Acetolactate => (R)-2,3-Dihydroxy-3-methylbutanoate. (R)-2,3-Dihydroxy-3-methylbutanoate + NADP+ <=> (S)-2-Acetolactate + NADPH + H+ (R04439, EC 1.1.1.86). Catalysed by ketol-acid reductoisomerase: A16R_14810, A16R_19100.
4) (R)-2,3-Dihydroxy-3-methylbutanoate <=> 3-Methyl-2-oxobutanoic acid. (R)-2,3-Dihydroxy-3-methylbutanoate <=> 3-Methyl-2-oxobutanoic acid + H2O (R04441, EC 4.2.1.9). Catalysed by dihydroxy-acid dehydratase: A16R_19110.
5) 3-Methyl-2-oxobutanoic acid <=> L-Valine. L-Valine + 2-Oxoglutarate <=> 3-Methyl-2-oxobutanoic acid + L-Glutamate (R01214, EC 2.6.1.42). Catalysed by branched-chain amino acid aminotransferase: A16R_14780, A16R_19070.
6) New starting compound: 2-Oxobutanoate <=> (S)-2-Aceto-2-hydroxybutanoate. Pyruvate + 2-Oxobutanoate <=> (S)-2-Aceto-2-hydroxybutanoate + CO2 (R08648, EC 2.2.1.6). Catalysed by acetolactate synthase I/II/III large subunit: A16R_09570, A16R_14790, A16R_19080; acetolactate synthase I/III small subunit: A16R_14800, A16R_19090.
7) (S)-2-Aceto-2-hydroxybutanoate <=> (R)-3-Hydroxy-3-methyl-2-oxopentanoate (R05069, EC 1.1.1.86). Catalysed by ketol-acid reductoisomerase: A16R_14810, A16R_19100.
8) (R)-3-Hydroxy-3-methyl-2-oxopentanoate <=> (R)-2,3-Dihydroxy-3-methylpentanoate. (R)-2,3-Dihydroxy-3-methylpentanoate + NADP+ <=> (R)-3-Hydroxy-3-methyl-2-oxopentanoate + NADPH + H+ (R05068, EC 1.1.1.86). Catalysed by ketol-acid reductoisomerase: A16R_14810, A16R_19100.
9) (R)-2,3-Dihydroxy-3-methylpentanoate <=> (S)-3-Methyl-2-oxopentanoic acid. (R)-2,3-Dihydroxy-3-methylpentanoate <=> (S)-3-Methyl-2-oxopentanoic acid + H2O (R05070, EC 4.2.1.9). Catalysed by dihydroxy-acid dehydratase: A16R_19110.
10) (S)-3-Methyl-2-oxopentanoic acid <=> L-Isoleucine. L-Isoleucine + 2-Oxoglutarate <=> (S)-3-Methyl-2-oxopentanoic acid + L-Glutamate (R02199, EC 2.6.1.42). Catalysed by branched-chain amino acid aminotransferase: A16R_14780, A16R_19070.

Reaction sequence 2:
1) 5-Phospho-alpha-D-ribose 1-diphosphate <=> 1-(5-Phospho-D-ribosyl)-ATP. 1-(5-Phospho-D-ribosyl)-ATP + Diphosphate <=> ATP + 5-Phospho-alpha-D-ribose 1-diphosphate (R01071, EC 2.4.2.17). Catalysed by ATP phosphoribosyltransferase: A16R_14870; ATP phosphoribosyltransferase regulatory subunit: A16R_14860.
2) 1-(5-Phospho-D-ribosyl)-ATP <=> Phosphoribosyl-AMP. 1-(5-Phospho-D-ribosyl)-ATP + H2O <=> Phosphoribosyl-AMP + Diphosphate (R04035, EC 3.6.1.31). Catalysed by phosphoribosyl-ATP pyrophosphohydrolase: A16R_14940.
3) Phosphoribosyl-AMP <=> 5-(5-Phospho-D-ribosylaminoformimino)-1-(5-phosphoribosyl)-imidazole-4-carboxamide. Phosphoribosyl-AMP + H2O <=> 5-(5-Phospho-D-ribosylaminoformimino)-1-(5-phosphoribosyl)-imidazole-4-carboxamide (R04037, EC 3.5.4.19). Catalysed by phosphoribosyl-AMP cyclohydrolase: A16R_14930.
4) 5-(5-Phospho-D-ribosylaminoformimino)-1-(5-phosphoribosyl)-imidazole-4-carboxamide <=> N-(5'-Phospho-D-1'-ribulosylformimino)-5-amino-1-(5''-phospho-D-ribosyl)-4-imidazolecarboxamide (R04640, EC 5.3.1.16). Catalysed by phosphoribosylformimino-5-aminoimidazole carboxamide ribotide isomerase: A16R_14910.
5) N-(5'-Phospho-D-1'-ribulosylformimino)-5-amino-1-(5''-phospho-D-ribosyl)-4-imidazolecarboxamide <=> D-erythro-1-(Imidazol-4-yl)glycerol 3-phosphate. N-(5'-Phospho-D-1'-ribulosylformimino)-5-amino-1-(5''-phospho-D-ribosyl)-4-imidazolecarboxamide + L-Glutamine <=> D-erythro-1-(Imidazol-4-yl)glycerol 3-phosphate + 1-(5'-Phosphoribosyl)-5-amino-4-imidazolecarboxamide + L-Glutamate (R04558, EC 4.3.2.10). Catalysed by imidazole glycerol-phosphate synthase subunit HisF: A16R_14920; imidazole glycerol-phosphate synthase subunit HisH: A16R_14900.
6) D-erythro-1-(Imidazol-4-yl)glycerol 3-phosphate <=> 3-(Imidazol-4-yl)-2-oxopropyl phosphate. D-erythro-1-(Imidazol-4-yl)glycerol 3-phosphate <=> 3-(Imidazol-4-yl)-2-oxopropyl phosphate + H2O (R03457, EC 4.2.1.19). Catalysed by imidazoleglycerol-phosphate dehydratase: hisB (A16R_14890).
7) 3-(Imidazol-4-yl)-2-oxopropyl phosphate <=> L-Histidinol phosphate. L-Histidinol phosphate + 2-Oxoglutarate <=> 3-(Imidazol-4-yl)-2-oxopropyl phosphate + L-Glutamate (R03243, EC 2.6.1.9). Catalysed by histidinol-phosphate aminotransferase: A16R_16000, A16R_30290.
8) L-Histidinol phosphate <=> L-Histidinol. L-Histidinol phosphate + H2O <=> L-Histidinol + Orthophosphate (R03013, EC 3.1.3.15). Catalysed by histidinol-phosphatase (PHP family): A16R_14950.
9) L-Histidinol <=> L-Histidinal. L-Histidinol + NAD+ <=> L-Histidinal + NADH + H+ (R03012, EC 1.1.1.23). Catalysed by histidinol dehydrogenase: A16R_14880.
10) L-Histidinal <=> L-Histidine. L-Histidinal + H2O + NAD+ <=> L-Histidine + NADH + H+ (R01163, EC 1.1.1.23). Catalysed by histidinol dehydrogenase: A16R_14880.

Reaction sequence 3:
1) GTP <=> 2,5-Diamino-6-(5-phospho-D-ribosylamino)pyrimidin-4(3H)-one. GTP + 4 H2O <=> Formate + 2,5-Diamino-6-(5-phospho-D-ribosylamino)pyrimidin-4(3H)-one + 2 Orthophosphate (R00425, EC 3.5.4.25). Catalysed by 3,4-dihydroxy 2-butanone 4-phosphate synthase / GTP cyclohydrolase II: A16R_43870.
2) 2,5-Diamino-6-(5-phospho-D-ribosylamino)pyrimidin-4(3H)-one <=> 5-Amino-6-(5'-phosphoribosylamino)uracil. 2,5-Diamino-6-(5-phospho-D-ribosylamino)pyrimidin-4(3H)-one + H2O <=> 5-Amino-6-(5'-phosphoribosylamino)uracil + Ammonia (R03459, EC 3.5.4.26). Catalysed by diaminohydroxyphosphoribosylaminopyrimidine deaminase / 5-amino-6-(5-phosphoribosylamino)uracil reductase: A16R_43850.
3) 5-Amino-6-(5'-phosphoribosylamino)uracil <=> 5-Amino-6-(5'-phospho-D-ribitylamino)uracil. 5-Amino-6-(5'-phospho-D-ribitylamino)uracil + NADP+ <=> 5-Amino-6-(5'-phosphoribosylamino)uracil + NADPH + H+ (R03458, EC 1.1.1.193). Catalysed by diaminohydroxyphosphoribosylaminopyrimidine deaminase / 5-amino-6-(5-phosphoribosylamino)uracil reductase: A16R_43850.
4) 5-Amino-6-(5'-phospho-D-ribitylamino)uracil <=> 5-Amino-6-(1-D-ribitylamino)uracil. 5-Amino-6-(5'-phospho-D-ribitylamino)uracil + H2O <=> 5-Amino-6-(1-D-ribitylamino)uracil + Orthophosphate (R07280, EC 3.1.3.104). Catalysed by 5-amino-6-(5-phospho-D-ribitylamino)uracil phosphatase: A16R_12440.
5) New starting compound: D-Ribulose 5-phosphate <=> L-3,4-Dihydroxybutan-2-one 4-phosphate. D-Ribulose 5-phosphate <=> L-3,4-Dihydroxybutan-2-one 4-phosphate + Formate (R07281, EC 4.1.99.12). Catalysed by 3,4-dihydroxy 2-butanone 4-phosphate synthase / GTP cyclohydrolase II: A16R_43870.
6) 5-Amino-6-(1-D-ribitylamino)uracil + L-3,4-Dihydroxybutan-2-one 4-phosphate <=> 6,7-Dimethyl-8-(D-ribityl)lumazine. 5-Amino-6-(1-D-ribitylamino)uracil + L-3,4-Dihydroxybutan-2-one 4-phosphate <=> 6,7-Dimethyl-8-(D-ribityl)lumazine + 2 H2O + Orthophosphate (R04457, EC 2.5.1.78). Catalysed by 6,7-dimethyl-8-ribityllumazine synthase: A16R_43880.
7) 6,7-Dimethyl-8-(D-ribityl)lumazine <=> Riboflavin. 2 6,7-Dimethyl-8-(D-ribityl)lumazine <=> Riboflavin + 5-Amino-6-(1-D-ribitylamino)uracil (R00066, EC 2.5.1.9). Catalysed by riboflavin synthase: A16R_43860.
8) Riboflavin <=> FMN. ATP + Riboflavin <=> ADP + FMN (R00549, EC 2.7.1.26). Catalysed by riboflavin kinase / FMN adenylyltransferase: A16R_39980.
9) FMN <=> FAD. ATP + FMN <=> Diphosphate + FAD (R00161, EC 2.7.7.2). Catalysed by riboflavin kinase / FMN adenylyltransferase: A16R_39980.

Reaction sequence 4:
1) Chorismate <=> Isochorismate (R01717, EC 5.4.4.2). Catalysed by isochorismate synthase: A16R_24290; menaquinone-specific isochorismate synthase: A16R_51710.
2) Isochorismate <=> 2-Succinyl-5-enolpyruvyl-6-hydroxy-3-cyclohexene-1-carboxylate. Isochorismate + 2-Oxoglutarate <=> 2-Succinyl-5-enolpyruvyl-6-hydroxy-3-cyclohexene-1-carboxylate + CO2 (R08165, EC 2.2.1.9). Catalysed by 2-succinyl-5-enolpyruvyl-6-hydroxy-3-cyclohexene-1-carboxylate synthase: A16R_51700.
3) 2-Succinyl-5-enolpyruvyl-6-hydroxy-3-cyclohexene-1-carboxylate <=> (1R,6R)-6-Hydroxy-2-succinylcyclohexa-2,4-diene-1-carboxylate. 2-Succinyl-5-enolpyruvyl-6-hydroxy-3-cyclohexene-1-carboxylate <=> (1R,6R)-6-Hydroxy-2-succinylcyclohexa-2,4-diene-1-carboxylate + Pyruvate (R08166, EC 4.2.99.20). Catalysed by 2-succinyl-6-hydroxy-2,4-cyclohexadiene-1-carboxylate synthase: A16R_51690.
4) (1R,6R)-6-Hydroxy-2-succinylcyclohexa-2,4-diene-1-carboxylate <=> 2-Succinylbenzoate. 2-Succinylbenzoate + H2O <=> (1R,6R)-6-Hydroxy-2-succinylcyclohexa-2,4-diene-1-carboxylate (R04031, EC 4.2.1.113). Catalysed by o-succinylbenzoate synthase: A16R_51660.
5) 2-Succinylbenzoate <=> 2-Succinylbenzoyl-CoA. ATP + 2-Succinylbenzoate + CoA <=> AMP + Diphosphate + 2-Succinylbenzoyl-CoA (R04030, EC 6.2.1.26). Catalysed by o-succinylbenzoate---CoA ligase: A16R_51670.
6) 2-Succinylbenzoyl-CoA <=> 1,4-Dihydroxy-2-naphthoyl-CoA. 2-Succinylbenzoyl-CoA <=> 1,4-Dihydroxy-2-naphthoyl-CoA + H2O (R07263, EC 4.1.3.36). Catalysed by naphthoate synthase: A16R_51680.
7) 1,4-Dihydroxy-2-naphthoyl-CoA <=> 1,4-Dihydroxy-2-naphthoate. 1,4-Dihydroxy-2-naphthoyl-CoA + H2O <=> 1,4-Dihydroxy-2-naphthoate + CoA (R07262, EC 3.1.2.28). Catalysed by 1,4-dihydroxy-2-naphthoyl-CoA hydrolase: A16R_52310.
8) 1,4-Dihydroxy-2-naphthoate + all-trans-Polyprenyl diphosphate <=> Demethylmenaquinol. all-trans-Polyprenyl diphosphate + 1,4-Dihydroxy-2-naphthoate <=> Demethylmenaquinol + Diphosphate + CO2 (R10757, EC 2.5.1.74). Catalysed by 1,4-dihydroxy-2-naphthoate polyprenyltransferase: A16R_32570, A16R_51720.
9) Demethylmenaquinol <=> Menaquinol. Demethylmenaquinol + S-Adenosyl-L-methionine <=> Menaquinol + S-Adenosyl-L-homocysteine (R09736, EC 2.1.1.163). Catalysed by demethylmenaquinone methyltransferase / 2-methoxy-6-polyprenyl-1,4-benzoquinol methylase: A16R_15950.

Reaction sequence 5:
1) D-Glyceraldehyde 3-phosphate + Pyruvate <=> 1-Deoxy-D-xylulose 5-phosphate. Pyruvate + D-Glyceraldehyde 3-phosphate <=> 1-Deoxy-D-xylulose 5-phosphate + CO2 (R05636, EC 2.2.1.7). Catalysed by 1-deoxy-D-xylulose-5-phosphate synthase: A16R_44500.
2) 1-Deoxy-D-xylulose 5-phosphate <=> 2-C-Methyl-D-erythritol 4-phosphate. 2-C-Methyl-D-erythritol 4-phosphate + NADP+ <=> 1-Deoxy-D-xylulose 5-phosphate + NADPH + H+ (R05688, EC 1.1.1.267). Catalysed by 1-deoxy-D-xylulose-5-phosphate reductoisomerase: A16R_34650, A16R_40110.
3) 2-C-Methyl-D-erythritol 4-phosphate <=> 4-(Cytidine 5'-diphospho)-2-C-methyl-D-erythritol. 2-C-Methyl-D-erythritol 4-phosphate + CTP <=> 4-(Cytidine 5'-diphospho)-2-C-methyl-D-erythritol + Diphosphate (R05633, EC 2.7.7.60). Catalysed by 2-C-methyl-D-erythritol 4-phosphate cytidylyltransferase: A16R_00950.
4) 4-(Cytidine 5'-diphospho)-2-C-methyl-D-erythritol <=> 2-Phospho-4-(cytidine 5'-diphospho)-2-C-methyl-D-erythritol. 4-(Cytidine 5'-diphospho)-2-C-methyl-D-erythritol + ATP <=> 2-Phospho-4-(cytidine 5'-diphospho)-2-C-methyl-D-erythritol + ADP (R05634, EC 2.7.1.148). Catalysed by 4-diphosphocytidyl-2-C-methyl-D-erythritol kinase: A16R_00500.
5) 2-Phospho-4-(cytidine 5'-diphospho)-2-C-methyl-D-erythritol <=> 2-C-Methyl-D-erythritol 2,4-cyclodiphosphate. 2-Phospho-4-(cytidine 5'-diphospho)-2-C-methyl-D-erythritol <=> 2-C-Methyl-D-erythritol 2,4-cyclodiphosphate + CMP (R05637, EC 4.6.1.12). Catalysed by 2-C-methyl-D-erythritol 2,4-cyclodiphosphate synthase: A16R_00960.
6) 2-C-Methyl-D-erythritol 2,4-cyclodiphosphate <=> 1-Hydroxy-2-methyl-2-butenyl 4-diphosphate. 2-C-Methyl-D-erythritol 2,4-cyclodiphosphate + 2 Reduced ferredoxin <=> 1-Hydroxy-2-methyl-2-butenyl 4-diphosphate + H2O + 2 Oxidized ferredoxin (R08689, EC 1.17.7.1). Catalysed by (E)-4-hydroxy-3-methylbut-2-enyl-diphosphate synthase: A16R_45540. Alternatively: 1-Hydroxy-2-methyl-2-butenyl 4-diphosphate + H2O + Oxidized flavodoxin <=> 2-C-Methyl-D-erythritol 2,4-cyclodiphosphate + Reduced flavodoxin (R10859, EC 1.17.7.3). Catalysed by (E)-4-hydroxy-3-methylbut-2-enyl-diphosphate synthase: A16R_45540.
7) 1-Hydroxy-2-methyl-2-butenyl 4-diphosphate <=> Isopentenyl diphosphate. 1-Hydroxy-2-methyl-2-butenyl 4-diphosphate + 2 Reduced ferredoxin + 2 H+ <=> Isopentenyl diphosphate + 2 Oxidized ferredoxin + H2O (R05884, EC 1.17.7.4). Catalysed by 4-hydroxy-3-methylbut-2-en-1-yl diphosphate reductase: A16R_45650.
8) Isopentenyl diphosphate <=> Dimethylallyl diphosphate (R01123, EC 5.3.3.2). Catalysed by isopentenyl-diphosphate Delta-isomerase: A16R_15810.

Reaction sequence 6:
1) L-Aspartate <=> 4-Phospho-L-aspartate. ATP + L-Aspartate <=> ADP + 4-Phospho-L-aspartate (R00480, EC 2.7.2.4). Catalysed by aspartate kinase: A16R_18690, A16R_39890.
2) 4-Phospho-L-aspartate <=> L-Aspartate 4-semialdehyde. L-Aspartate 4-semialdehyde + Orthophosphate + NADP+ <=> 4-Phospho-L-aspartate + NADPH + H+ (R02291, EC 1.2.1.11). Catalysed by aspartate-semialdehyde dehydrogenase: A16R_24950, A16R_39900.
3) L-Aspartate 4-semialdehyde <=> (2S,4S)-4-Hydroxy-2,3,4,5-tetrahydrodipicolinate. L-Aspartate 4-semialdehyde + Pyruvate <=> (2S,4S)-4-Hydroxy-2,3,4,5-tetrahydrodipicolinate + H2O (R10147, EC 4.3.3.7). Catalysed by 4-hydroxy-tetrahydrodipicolinate synthase: A16R_29080, A16R_39880.
4) (2S,4S)-4-Hydroxy-2,3,4,5-tetrahydrodipicolinate <=> 2,3,4,5-Tetrahydrodipicolinate. 2,3,4,5-Tetrahydrodipicolinate + NAD+ + H2O <=> (2S,4S)-4-Hydroxy-2,3,4,5-tetrahydrodipicolinate + NADH + H+ (R04198, EC 1.17.1.8). Catalysed by 4-hydroxy-tetrahydrodipicolinate reductase: A16R_16150. Alternatively: 2,3,4,5-Tetrahydrodipicolinate + NADP+ + H2O <=> (2S,4S)-4-Hydroxy-2,3,4,5-tetrahydrodipicolinate + NADPH + H+ (R04199, EC 1.17.1.8). Catalysed by 4-hydroxy-tetrahydrodipicolinate reductase: A16R_16150.
5) 2,3,4,5-Tetrahydrodipicolinate <=> LL-2,6-Diaminoheptanedioate. LL-2,6-Diaminoheptanedioate + 2-Oxoglutarate <=> 2,3,4,5-Tetrahydrodipicolinate + L-Glutamate + H2O (R07613, EC 2.6.1.83). Catalysed by LL-diaminopimelate aminotransferase: A16R_59595.
6) LL-2,6-Diaminoheptanedioate <=> meso-2,6-Diaminoheptanedioate (R02735, EC 5.1.1.7). Catalysed by diaminopimelate epimerase: A16R_52530.
7) meso-2,6-Diaminoheptanedioate <=> L-Lysine. meso-2,6-Diaminoheptanedioate <=> L-Lysine + CO2 (R00451, EC 4.1.1.20). Catalysed by diaminopimelate decarboxylase: A16R_15010.

Reaction sequence 7:
1) L-Glutamyl-tRNA(Glu) <=> (S)-4-Amino-5-oxopentanoate. L-Glutamyl-tRNA(Glu) + NADPH + H+ <=> (S)-4-Amino-5-oxopentanoate + tRNA(Glu) + NADP+ (R04109, EC 1.2.1.70). Catalysed by glutamyl-tRNA reductase: A16R_47560.
2) (S)-4-Amino-5-oxopentanoate <=> 5-Aminolevulinate. 5-Aminolevulinate <=> (S)-4-Amino-5-oxopentanoate (R02272, EC 5.4.3.8). Catalysed by glutamate-1-semialdehyde 2,1-aminomutase: A16R_05790, A16R_47510.
3) 5-Aminolevulinate <=> Porphobilinogen. 2 5-Aminolevulinate <=> Porphobilinogen + 2 H2O (R00036, EC 4.2.1.24). Catalysed by porphobilinogen synthase: A16R_47520.
4) Porphobilinogen <=> Hydroxymethylbilane. 4 Porphobilinogen + H2O <=> Hydroxymethylbilane + 4 Ammonia (R00084, EC 2.5.1.61). Catalysed by hydroxymethylbilane synthase: A16R_47540.
5) Hydroxymethylbilane <=> Uroporphyrinogen III. Hydroxymethylbilane <=> Uroporphyrinogen III + H2O (R03165, EC 4.2.1.75). Catalysed by uroporphyrinogen-III synthase: A16R_47530; uroporphyrinogen III methyltransferase / synthase: A16R_22060.
6) Uroporphyrinogen III <=> Precorrin 2. 2 S-Adenosyl-L-methionine + Uroporphyrinogen III <=> 2 S-Adenosyl-L-homocysteine + Precorrin 2 (R03194, EC 2.1.1.107). Catalysed by uroporphyrin-III C-methyltransferase: A16R_15080; uroporphyrinogen III methyltransferase / synthase: A16R_22060.
7) Precorrin 2 <=> Sirohydrochlorin. Precorrin 2 + NAD+ <=> Sirohydrochlorin + NADH + H+ (R03947, EC 1.3.1.76). Catalysed by precorrin-2 dehydrogenase: A16R_15100, A16R_22040.
8) Sirohydrochlorin <=> Siroheme. Siroheme + 2 H+ <=> Fe2+ + Sirohydrochlorin (R02864, EC 4.99.1.4). Catalysed by sirohydrochlorin ferrochelatase: A16R_15090.

Reaction sequence 8:
1) Phosphoenolpyruvate + D-Erythrose 4-phosphate <=> 2-Dehydro-3-deoxy-D-arabino-heptonate 7-phosphate. Phosphoenolpyruvate + D-Erythrose 4-phosphate + H2O <=> 2-Dehydro-3-deoxy-D-arabino-heptonate 7-phosphate + Orthophosphate (R01826, EC 2.5.1.54). Catalysed by 3-deoxy-7-phosphoheptulonate synthase / chorismate mutase: A16R_30310.
2) 2-Dehydro-3-deoxy-D-arabino-heptonate 7-phosphate <=> 3-Dehydroquinate. 2-Dehydro-3-deoxy-D-arabino-heptonate 7-phosphate <=> 3-Dehydroquinate + Orthophosphate (R03083, EC 4.2.3.4). Catalysed by 3-dehydroquinate synthase: A16R_15990.
3) 3-Dehydroquinate <=> 3-Dehydroshikimate. 3-Dehydroquinate <=> 3-Dehydroshikimate + H2O (R03084, EC 4.2.1.10). Catalysed by 3-dehydroquinate dehydratase II: A16R_44720.
4) 3-Dehydroshikimate <=> Shikimate. Shikimate + NADP+ <=> 3-Dehydroshikimate + NADPH + H+ (R02413, EC 1.1.1.25). Catalysed by shikimate dehydrogenase: A16R_46150.
5) Shikimate <=> Shikimate 3-phosphate. ATP + Shikimate <=> ADP + Shikimate 3-phosphate (R02412, EC 2.7.1.71). Catalysed by shikimate kinase: A16R_45090.
6) Shikimate 3-phosphate <=> 5-O-(1-Carboxyvinyl)-3-phosphoshikimate. Phosphoenolpyruvate + Shikimate 3-phosphate <=> Orthophosphate + 5-O-(1-Carboxyvinyl)-3-phosphoshikimate (R03460, EC 2.5.1.19). Catalysed by 3-phosphoshikimate 1-carboxyvinyltransferase: A16R_30260.
7) 5-O-(1-Carboxyvinyl)-3-phosphoshikimate <=> Chorismate. 5-O-(1-Carboxyvinyl)-3-phosphoshikimate <=> Chorismate + Orthophosphate (R01714, EC 4.2.3.5). Catalysed by chorismate synthase: A16R_15980, A16R_30300.

Reaction sequence 9:
1) Chorismate <=> Anthranilate. Chorismate + Ammonia <=> Anthranilate + Pyruvate + H2O (R00985, EC 4.1.3.27). Catalysed by anthranilate synthase component I: A16R_13190; anthranilate synthase component II: A16R_13200. Alternatively: Chorismate + L-Glutamine <=> Anthranilate + Pyruvate + L-Glutamate (R00986, EC 4.1.3.27). Catalysed by anthranilate synthase component I: A16R_13190; anthranilate synthase component II: A16R_13200.
2) Anthranilate <=> N-(5-Phospho-D-ribosyl)anthranilate. N-(5-Phospho-D-ribosyl)anthranilate + Diphosphate <=> Anthranilate + 5-Phospho-alpha-D-ribose 1-diphosphate (R01073, EC 2.4.2.18). Catalysed by anthranilate phosphoribosyltransferase: A16R_13210.
3) N-(5-Phospho-D-ribosyl)anthranilate <=> 1-(2-Carboxyphenylamino)-1-deoxy-D-ribulose 5-phosphate (R03509, EC 5.3.1.24). Catalysed by phosphoribosylanthranilate isomerase: A16R_13240.
4) 1-(2-Carboxyphenylamino)-1-deoxy-D-ribulose 5-phosphate <=> Indoleglycerol phosphate. 1-(2-Carboxyphenylamino)-1-deoxy-D-ribulose 5-phosphate <=> Indoleglycerol phosphate + CO2 + H2O (R03508, EC 4.1.1.48). Catalysed by indole-3-glycerol phosphate synthase: A16R_58750.
5) Indoleglycerol phosphate <=> L-Tryptophan. L-Serine + Indoleglycerol phosphate <=> L-Tryptophan + D-Glyceraldehyde 3-phosphate + H2O (R02722, EC 4.2.1.20). Catalysed by tryptophan synthase alpha chain: A16R_13260; tryptophan synthase beta chain: A16R_13250.

Reaction sequence 10:
1) Acetyl-CoA + Oxaloacetate <=> Citrate. Citrate + CoA <=> Acetyl-CoA + H2O + Oxaloacetate (R00351, EC 2.3.3.1, 2.3.3.5). Catalysed by citrate synthase: A16R_24090, A16R_48960.
2) Citrate <=> cis-Aconitate. Citrate <=> cis-Aconitate + H2O (R01325, EC 4.2.1.3). Catalysed by aconitate hydratase: A16R_37260.
3) cis-Aconitate <=> Isocitrate. Isocitrate <=> cis-Aconitate + H2O (R01900, EC 4.2.1.3). Catalysed by aconitate hydratase: A16R_37260.
4) Isocitrate <=> Glyoxylate. Isocitrate <=> Succinate + Glyoxylate (R00479, EC 4.1.3.1). Catalysed by isocitrate/methylisocitrate lyase: A16R_12050.
5) Acetyl-CoA + Glyoxylate <=> (S)-Malate. (S)-Malate + CoA <=> Acetyl-CoA + H2O + Glyoxylate (R00472, EC 2.3.3.9). Catalysed by malate synthase: A16R_12040.
6) (S)-Malate <=> Oxaloacetate. (S)-Malate + NAD+ <=> Oxaloacetate + NADH + H+ (R00342, EC 1.1.1.37). Catalysed by malate dehydrogenase: A16R_48940.

Reaction sequence 11:
1) L-Aspartate <=> 4-Phospho-L-aspartate. Reaction R00480 (A16R_18690, A16R_39890), as in step 1 of reaction sequence 6.
2) 4-Phospho-L-aspartate <=> L-Aspartate 4-semialdehyde. Reaction R02291 (A16R_24950, A16R_39900), as in step 2 of reaction sequence 6.
3) L-Aspartate 4-semialdehyde <=> L-Homoserine. L-Homoserine + NAD+ <=> L-Aspartate 4-semialdehyde + NADH + H+ (R01773, EC 1.1.1.3). Catalysed by homoserine dehydrogenase: A16R_20280, A16R_26780, A16R_57340. Alternatively: L-Homoserine + NADP+ <=> L-Aspartate 4-semialdehyde + NADPH + H+ (R01775, EC 1.1.1.3). Catalysed by homoserine dehydrogenase: A16R_20280, A16R_26780, A16R_57340.
4) L-Homoserine <=> O-Phospho-L-homoserine. ATP + L-Homoserine <=> ADP + O-Phospho-L-homoserine (R01771, EC 2.7.1.39). Catalysed by homoserine kinase: A16R_20300.
5) O-Phospho-L-homoserine <=> L-Threonine. O-Phospho-L-homoserine + H2O <=> L-Threonine + Orthophosphate (R01466, EC 4.2.3.1). Catalysed by threonine synthase: A16R_20290.

Reaction sequence 12:
1) 3-Dehydroshikimate <=> 3,4-Dihydroxybenzoate. 3-Dehydroshikimate <=> 3,4-Dihydroxybenzoate + H2O (R01627, EC 4.2.1.118). Catalysed by 3-dehydroshikimate dehydratase: A16R_20480.
2) 3,4-Dihydroxybenzoate => (3,4-Dihydroxybenzoyl)adenylate. ATP + 3,4-Dihydroxybenzoate <=> Diphosphate + (3,4-Dihydroxybenzoyl)adenylate (R12576, EC 6.2.1.62). Catalysed by 3,4-dihydroxybenzoate---[aryl-carrier protein] ligase: A16R_20440.
3) (3,4-Dihydroxybenzoyl)adenylate => 3,4-Dihydroxybenzoyl-[aryl-carrier protein]. (3,4-Dihydroxybenzoyl)adenylate + Aryl-carrier protein <=> AMP + 3,4-Dihydroxybenzoyl-[aryl-carrier protein] (R12577, EC 6.2.1.62). Catalysed by 3,4-dihydroxybenzoate---[aryl-carrier protein] ligase: A16R_20440.
4) New starting compound: Spermidine + Citrate => N-Citryl-spermidine. Spermidine + Citrate + ATP <=> N-Citryl-spermidine + AMP + Diphosphate (R12596, EC 6.3.2.-). Catalysed by spermidine-citrate ligase: A16R_20420.
5) N-Citryl-spermidine => N8,N'8-Citryl-bis(spermidine). N-Citryl-spermidine + Spermidine + ATP <=> N8,N'8-Citryl-bis(spermidine) + AMP + Diphosphate (R12598, EC 6.3.2.-). Catalysed by 3,4-dihydroxybenzoyl-citryl-spermidine/N-citryl-spermidine--spermidine ligase: A16R_20430.
6) N8,N'8-Citryl-bis(spermidine) => N1-(3,4-Dihydroxybenzoyl)-N8,N'8-citryl-bis(spermidine). N8,N'8-Citryl-bis(spermidine) + 3,4-Dihydroxybenzoyl-[aryl-carrier protein] <=> N1-(3,4-Dihydroxybenzoyl)-N8,N'8-citryl-bis(spermidine) + Aryl-carrier protein (R12600). Catalysed by petrobactin synthase: A16R_59035.
7) From the product of step 4: N-Citryl-spermidine + 3,4-Dihydroxybenzoyl-[aryl-carrier protein] => N1-(3,4-Dihydroxybenzoyl)-N8-citryl spermidine. N-Citryl-spermidine + 3,4-Dihydroxybenzoyl-[aryl-carrier protein] <=> N1-(3,4-Dihydroxybenzoyl)-N8-citryl spermidine + Aryl-carrier protein (R12597). Catalysed by petrobactin synthase: A16R_59035.
8) N1-(3,4-Dihydroxybenzoyl)-N8-citryl spermidine => N1-(3,4-Dihydroxybenzoyl)-N8,N'8-citryl-bis(spermidine). N1-(3,4-Dihydroxybenzoyl)-N8-citryl spermidine + Spermidine + ATP <=> N1-(3,4-Dihydroxybenzoyl)-N8,N'8-citryl-bis(spermidine) + AMP + Diphosphate (R12599, EC 6.3.2.-). Catalysed by 3,4-dihydroxybenzoyl-citryl-spermidine/N-citryl-spermidine--spermidine ligase: A16R_20430.
9) N1-(3,4-Dihydroxybenzoyl)-N8,N'8-citryl-bis(spermidine) => Petrobactin. N1-(3,4-Dihydroxybenzoyl)-N8,N'8-citryl-bis(spermidine) + 3,4-Dihydroxybenzoyl-[aryl-carrier protein] <=> Petrobactin + Aryl-carrier protein (R12601). Catalysed by petrobactin synthase: A16R_59035.

Reaction sequence 13:
1) L-Valine <=> 3-Methyl-2-oxobutanoic acid. Reaction R01214 (A16R_14780, A16R_19070), as in step 5 of reaction sequence 1.
2) 3-Methyl-2-oxobutanoic acid <=> 2-Dehydropantoate. 5,10-Methylenetetrahydrofolate + 3-Methyl-2-oxobutanoic acid + H2O <=> Tetrahydrofolate + 2-Dehydropantoate (R01226, EC 2.1.2.11). Catalysed by 3-methyl-2-oxobutanoate hydroxymethyltransferase: A16R_16220.
3) 2-Dehydropantoate <=> (R)-Pantoate. (R)-Pantoate + NADP+ <=> 2-Dehydropantoate + NADPH + H+ (R02472, EC 1.1.1.169). Catalysed by 2-dehydropantoate 2-reductase: A16R_19400, A16R_41180.
4) New starting compound: L-Aspartate <=> beta-Alanine. L-Aspartate <=> beta-Alanine + CO2 (R00489, EC 4.1.1.11). Catalysed by aspartate 1-decarboxylase: A16R_16240.
5) (R)-Pantoate + beta-Alanine <=> Pantothenate. ATP + (R)-Pantoate + beta-Alanine <=> AMP + Diphosphate + Pantothenate (R02473, EC 6.3.2.1). Catalysed by pantoate--beta-alanine ligase: A16R_16230.

Reaction sequence 14:
1) 3-Methyl-2-oxobutanoic acid + Acetyl-CoA <=> alpha-Isopropylmalate. alpha-Isopropylmalate + CoA <=> Acetyl-CoA + 3-Methyl-2-oxobutanoic acid + H2O (R01213, EC 2.3.3.13). Catalysed by 2-isopropylmalate synthase: A16R_14820.
2) alpha-Isopropylmalate <=> (2R,3S)-3-Isopropylmalate. alpha-Isopropylmalate <=> 2-Isopropylmaleate + H2O (R03968, EC 4.2.1.33). Catalysed by 3-isopropylmalate/(R)-2-methylmalate dehydratase large subunit: A16R_14840; 3-isopropylmalate/(R)-2-methylmalate dehydratase small subunit: A16R_14850. Then: (2R,3S)-3-Isopropylmalate <=> 2-Isopropylmaleate + H2O (R04001, EC 4.2.1.33). Catalysed by 3-isopropylmalate/(R)-2-methylmalate dehydratase large subunit: A16R_14840; 3-isopropylmalate/(R)-2-methylmalate dehydratase small subunit: A16R_14850.
3) (2R,3S)-3-Isopropylmalate => 4-Methyl-2-oxopentanoate. (2R,3S)-3-Isopropylmalate + NAD+ <=> (2S)-2-Isopropyl-3-oxosuccinate + NADH + H+ (R04426, EC 1.1.1.85). Catalysed by 3-isopropylmalate dehydrogenase: A16R_14830. Then: 4-Methyl-2-oxopentanoate + CO2 <=> (2S)-2-Isopropyl-3-oxosuccinate (R01652). Non-enzymatic.

Reaction sequence 15:
1) D-Glucose 1-phosphate <=> dTDP-glucose. dTTP + D-Glucose 1-phosphate <=> Diphosphate + dTDP-glucose (R02328, EC 2.7.7.24). Catalysed by glucose-1-phosphate thymidylyltransferase: A16R_12970.

The pathway described above: Biosynthesis of secondary metabolites - Bacillus anthracis A16R
KEGG pathway banr01110
Class: Pathway map
